One subsystem of AGORA2 Staphylococcus aureus M0944, a genome-scale metabolic model of Staphylococcus aureus M0944, version 2.01: 22 reactions and 26 genes.

1. aldehyde dehydrogenase (aminoacetaldehyde, nad[c]), EC 1.2.1.3
   Aminoacetaldehyde + H2O + NAD+ ⇌ Glycine + 2 H+ + NADH  (cytosol)
   Genes: U3S_RS12975 or U3S_RS13930
   MetaNetX MNXR27865

2. acetoin dehydrogenase, EC 1.1.1.5
   (R)-Acetoin + NAD+ → Diacetyl + H+ + NADH  (cytosol)
   Genes: U3S_RS03235
   MetaNetX MNXR15024

3. 2-Oxogluterate synthase, EC 1.2.4.2, 1.8.1.4, 2.3.1.61
   CO2 + NADH + Succinyl-CoA → 2-Oxoglutarate + CoA + NAD+  (cytosol)
   Genes: U3S_RS09440 or U3S_RS09435
   MetaNetX MNXR595

4. alcohol dehydrogenase (glycerol), EC 1.1.1.1
   D-Glyceraldehyde + H+ + NADH ⇌ Glycerol + NAD+  (cytosol)
   Genes: U3S_RS03350 or U3S_RS05655
   MetaNetX MNXR68334

5. Dihydroxyacetone phosphotransferase, EC 2.7.1.121
   glycerone + Phosphoenolpyruvate → Dihydroxyacetone phosphate + Pyruvate  (cytosol)
   Genes: U3S_RS05890 or U3S_RS05890 or U3S_RS05885 or U3S_RS05880
   MetaNetX MNXR1539

6. D-Lactate Dehydrogenase, EC 1.1.1.28
   D-lactate + NAD+ ⇌ H+ + NADH + Pyruvate  (cytosol)
   Genes: U3S_RS16265 or U3S_RS16075
   Rhea 16372; KEGG R00704; MetaNetX MNXR101037

7. pyruvate formate lyase, EC 2.3.1.54
   CoA + Pyruvate → Acetyl-CoA + Formate  (cytosol)
   Genes: U3S_RS03735 or U3S_RS03740
   MetaNetX MNXR4175

8. acetaldehyde dehydrogenase (acetylating), EC 1.2.1.10
   Acetaldehyde + CoA + NAD+ ⇌ Acetyl-CoA + H+ + NADH  (cytosol)
   Genes: U3S_RS03350
   MetaNetX MNXR353

9. Acetyl-CoA:carbon-dioxide ligase (ADP-forming), EC 6.4.1.2
   Acetyl-CoA + Carboxybiotin-carboxyl-carrier protein → Holocarboxylase (biotin covalent bound to Lys residue of apoC) + Malonyl-CoA  (cytosol)
   Genes: U3S_RS11280 and U3S_RS11275
   MetaNetX MNXR48676

10. phosphotransacetylase, EC 2.3.1.8
   Acetyl-CoA + phosphate ⇌ Acetyl phosphate + CoA  (cytosol)
   Genes: U3S_RS05560
   MetaNetX MNXR4502

11. acetate kinase, EC 2.7.2.1
   Acetate + ATP ⇌ Acetyl phosphate + ADP  (cytosol)
   Genes: U3S_RS11335
   MetaNetX MNXR390

12. acylphosphatase (2), EC 3.6.1.7
   Acetyl phosphate + H2O → Acetate + H+ + phosphate  (cytosol)
   Genes: U3S_RS09395
   MetaNetX MNXR461

13. pyruvate oxidase, EC 1.2.2.2
   H2O + Pyruvate + Ubiquinone-8 → Acetate + CO2 + Ubiquinol-8  (cytosol)
   Genes: U3S_RS16160 or U3S_RS16160
   MetaNetX MNXR55841

14. pyruvate decarboxylase, EC 4.1.1.1
   H+ + Pyruvate → Acetaldehyde + CO2  (cytosol)
   Genes: U3S_RS03545
   MetaNetX MNXR4550

15. Hydroxyacylglutathione Hydrolase, EC 3.1.2.6
   H2O + (R)-S-lactoylglutathionate(1-) → Reduced glutathione + H+ + D-lactate  (cytosol)
   Genes: U3S_RS10460
   Rhea 25248; KEGG R01736; MetaNetX MNXR100353

16. D-Lactate dehydrogenase irreversible, EC 1.1.2.4, 1.1.2.5
   2 Ferricytochrome c + D-lactate → 2 Ferrocytochrome C + 2 H+ + Pyruvate  (cytosol)
   Genes: U3S_RS16265 or U3S_RS16075
   MetaNetX MNXR68632

17. D-lactate dehydrogenase, EC 1.1.2.4
   D-lactate + Ubiquinone-8 → Pyruvate + Ubiquinol-8  (cytosol)
   Genes: U3S_RS16075 or U3S_RS16265
   MetaNetX MNXR69308

18. Lactaldehyde Dehydrogenase, EC 1.2.1.22
   H2O + (S)-lactaldehyde + NAD+ → 2 H+ + L-lactate + NADH  (cytosol)
   Genes: U3S_RS03445
   Rhea 14280; KEGG R01446; MetaNetX MNXR101018

19. L-Lactate dehydrogenase, irreversible
   2 Ferricytochrome c + L-lactate → 2 Ferrocytochrome C + 2 H+ + Pyruvate  (cytosol)
   Genes: U3S_RS16495 or U3S_RS03825

20. L-Lactate dehydrogenase (ubiquinone), EC 1.1.2.3
   L-lactate + Ubiquinone-8 → Pyruvate + Ubiquinol-8  (cytosol)
   Genes: U3S_RS16495 or U3S_RS03825
   MetaNetX MNXR55668

21. L-Lactate dehydrogenase (menaquinone), EC 1.1.2.3
   L-lactate + Menaquinone 8 → Menaquinol 8 + Pyruvate  (cytosol)
   Genes: U3S_RS16495 or U3S_RS03825
   MetaNetX MNXR69304

22. Malic Enzyme (NADP), EC 1.1.1.40
   L-malate + NADP+ → CO2 + NADPH + Pyruvate  (cytosol)
   Genes: U3S_RS11285
   Rhea 18256; KEGG R00216; MetaNetX MNXR101443

Subsystem: Pyruvate metabolism